Cardiolipin Biosynthesis CL(11:0/i-14:0/i-22:0/25:0) (SMP0187884)

Organism: Homo sapiens
Category: Metabolite Pathway / Metabolic

Summary:
Cardiolipin (CL) is an important component of the inner mitochondrial membrane where it constitutes about 20% of the total lipid composition. It is essential for the optimal function of numerous enzymes that are involved in mitochondrial energy metabolism (Wikipedia). Cardiolipin biosynthesis occurs mainly in the mitochondria, but there also exists an alternative synthesis route for CDP-diacylglycerol that takes place in the endoplasmic reticulum. This second route may supplement this pathway. All membrane-localized enzymes are coloured dark green in the image. First, dihydroxyacetone phosphate (or glycerone phosphate) from glycolysis is used by the cytosolic enzyme glycerol-3-phosphate dehydrogenase [NAD(+)] to synthesize sn-glycerol 3-phosphate. Second, the mitochondrial outer membrane enzyme glycerol-3-phosphate acyltransferase esterifies an acyl-group to the sn-1 position of sn-glycerol 3-phosphate to form 1-acyl-sn-glycerol 3-phosphate (lysophosphatidic acid or LPA). Third, the enzyme 1-acyl-sn-glycerol-3-phosphate acyltransferase converts LPA into phosphatidic acid (PA or 1,2-diacyl-sn-glycerol 3-phosphate) by esterifying an acyl-group to the sn-2 position of the glycerol backbone. PA is then transferred to the inner mitochondrial membrane to continue cardiolipin synthesis. Fourth, magnesium-dependent phosphatidate cytidylyltransferase catalyzes the conversion of PA into CDP-diacylglycerol. Fifth, CDP-diacylglycerol--glycerol-3-phosphate 3-phosphatidyltransferase synthesizes phosphatidylglycerophosphate (PGP). Sixth, phosphatidylglycerophosphatase and protein-tyrosine phosphatase dephosphorylates PGP to form phosphatidylglycerol (PG). Last, cardiolipin synthase catalyzes the synthesis of cardiolipin by transferring a phosphatidyl group from a second CDP-diacylglycerol to PG. It requires a divalent metal cation cofactor.

References:
PMID 16678169, PMID 21173190, PMID 22409430, PMID 16460752, PMID 24549054, PMID 7772607, PMID 14702039, PMID 17974005